One subsystem of AGORA2 Lactobacillus johnsonii ATCC 33200, a genome-scale metabolic model of Lactobacillus johnsonii ATCC 33200, version 2.01: 19 reactions and 19 genes.
Reactions are grouped by the subsystem they have in other AGORA2 strains.

1. 1,4-beta-D-Glucan glucohydrolase, EC 3.2.1.21
   cellobiose + Water -> 2 D-glucose  (cytoplasm)
   Genes: FC22_RS03050

2. beta-glucosidase (methyl-alpha-D-glucoside), EC 3.2.1.21
   Water + alpha-Methyl-D-glucoside <-> D-glucose + methanol  (cytoplasm)
   Genes: FC22_RS03050

3. beta-glucosidase, EC 3.2.1.21
   Water + beta-Methylglucoside <-> D-glucose + methanol  (cytoplasm)
   Genes: FC22_RS03050

4. Maltose phosphorylase, EC 2.4.1.8
   Maltose + hydrogenphosphate <-> beta D-Glucose 1-phosphate + D-glucose  (cytoplasm)
   Genes: (FC22_RS02950 and (WP_004898725.1 or FC22_RS02950)) or H0I41_RS00930 [WP_004896037.1]

5. alpha,alpha-Trehalose:orthophosphate beta-D-glucosyltransferase, EC 2.4.1.64
   hydrogenphosphate + Trehalose <-> beta D-Glucose 1-phosphate + D-glucose  (cytoplasm)
   Genes: FC22_RS02950 and (FC22_RS02950 or WP_004898725.1)

6. Sucrose:sucrose 1F-beta-D-fructosyltransferase
   2 Sucrose <-> 1F-beta-D-Fructosylsucrose + D-glucose  (cytoplasm)
   Genes: FC22_RS07985 or FC22_RS07830 or WP_004893449.1 or WP_004893526.1

7. Maltodextrin glucosidase (dextrin), EC 3.2.1.20
   Dextrin + 5 Water -> 6 D-glucose  (cytoplasm)
   Genes: WP_034525159.1 or FC22_RS02960

8. beta-fructofuranosidase, EC 3.2.1.26
   Water + Sucrose 6-phosphate -> D-Fructose + D-Glucose 6-phosphate  (cytoplasm)
   Genes: FC22_RS05790

9. 3 phospho D glyceroyl phosphate alpha D glucose 1 phosphate 6 phosphotransferase
   3-Phospho-D-glyceroyl phosphate + D-Glucose 1-phosphate <-> 3-Phospho-D-glycerate + Alpha-D-Glucose 1,6-bisphosphate  (cytoplasm)
   Genes: FC22_RS06600

10. Isomaltose 6-alpha-D-glucanohydrolase, EC 3.2.1.10
   Water + Isomaltose, Brachiose -> 2 D-glucose  (cytoplasm)
   Genes: WP_034525159.1 or FC22_RS02960

11. maltose-6-phosphate hydrolase, EC 3.2.1.122
   Water + Maltose 6-phosphate -> D-Glucose 6-phosphate + D-glucose  (cytoplasm)

12. Maltodextrin glucosidase (maltoheptaose), EC 3.2.1.1
   Water + maltoheptaose -> D-glucose + Maltohexaose  (cytoplasm)
   Genes: FC22_RS02960 or WP_034525159.1

13. Maltodextrin glucosidase (maltohexaose), EC 3.2.1.1
   Water + Maltohexaose -> D-glucose + maltopentaose  (cytoplasm)
   Genes: WP_034525159.1 or FC22_RS02960

14. Maltodextrin glucosidase (maltopentaose), EC 3.2.1.1
   Water + maltopentaose -> D-glucose + Maltotetraose  (cytoplasm)
   Genes: WP_034525159.1 or FC22_RS02960

15. Maltodextrin glucosidase (maltotetraose), EC 3.2.1.1
   Water + Maltotetraose -> D-glucose + maltotriose  (cytoplasm)
   Genes: FC22_RS02960 or WP_034525159.1

16. Maltodextrin Glucosidase (Maltotriose), EC 3.2.1.20
   Water + maltotriose -> D-glucose + Maltose  (cytoplasm)
   Genes: WP_034525159.1 or FC22_RS02960

17. Alpha-Glucosidase, EC 3.2.1.20
   Water + Maltose -> 2 D-glucose  (cytoplasm)
   Genes: WP_034525159.1 or FC22_RS02960 or WP_004896538.1 or FC22_RS06030 or WP_004896127.1 or FC22_RS03495

18. maltose O-acetyltransferase, EC 2.3.1.79
   Acetyl-CoA + Maltose <-> Acetyl-maltose + Coenzyme A  (cytoplasm)
   Genes: FC22_RS00390

19. trehalose-6-phosphate hydrolase, EC 3.2.1.93
   Water + alpha,alpha-Trehalose 6-phosphate -> D-Glucose 6-phosphate + D-glucose  (cytoplasm)
   Genes: FC22_RS01850 or FC22_RS01930

Subsystem: Starch and sucrose metabolism